Carbon fixation in photosynthetic organisms in Bacillus selenitireducens (strain ATCC 700615 / DSM 15326 / MLS10)
Subsystem of Path2Models BMID000000140534, a genome-scale metabolic model of Bacillus selenitireducens (strain ATCC 700615 / DSM 15326 / MLS10). It holds 21 reactions and 32 genes.
The model assigns no subsystems; reactions are grouped by the KEGG pathway of their KEGG reaction, so a group may be only a fragment of its pathway. Arrows are two-way because the pipeline did not curate directions.

1. D-fructose-1,6-bisphosphate D-glyceraldehyde-3-phosphate-lyase (glycerone-phosphate-forming), EC 4.1.2.13
   D-fructofuranose 1,6-bisphosphate(4-) <=> D-glyceraldehyde 3-phosphate + glycerone phosphate  (intracellular)
   Genes: Bsel_3181 or MetaCyc_GHLG_3270_MONOMER

2. D-glyceraldehyde-3-phosphate:NAD+ oxidoreductase (phosphorylating), EC 1.2.1.12, 1.2.1.13, 1.2.1.59
   H(+) + NADH(2-) + 3-phosphonato-D-glyceroyl phosphate(4-) <=> D-glyceraldehyde 3-phosphate + NAD(+) + phosphate  (intracellular)
   Genes: Bsel_1113 or Bsel_1362 or MetaCyc_GHLG_1155_MONOMER or MetaCyc_GHLG_1424_MONOMER

3. D-glyceraldehyde-3-phosphate aldose-ketose-isomerase, EC 5.3.1.1
   glycerone phosphate <=> D-glyceraldehyde 3-phosphate  (intracellular)
   Genes: Bsel_1115 or MetaCyc_GHLG_1157_MONOMER

4. Sedoheptulose-7-phosphate:D-glyceraldehyde-3-phosphate glycolaldehyde transferase, EC 2.2.1.1
   sedoheptulose 7-phosphate(2-) + D-glyceraldehyde 3-phosphate <=> D-xylulose 5-phosphate(2-) + D-ribose 5-phosphate  (intracellular)
   Genes: Bsel_1836 or MetaCyc_GHLG_1899_MONOMER

5. D-ribose-5-phosphate aldose-ketose-isomerase, EC 5.3.1.20, 5.3.1.6
   D-ribulose 5-phosphate(2-) <=> D-ribose 5-phosphate  (intracellular)
   Genes: Bsel_3168 or MetaCyc_GHLG_3257_MONOMER

6. D-Ribulose-5-phosphate 3-epimerase, EC 5.1.3.1
   D-xylulose 5-phosphate(2-) <=> D-ribulose 5-phosphate(2-)  (intracellular)
   Genes: Bsel_1697 or MetaCyc_GHLG_1761_MONOMER

7. D-Fructose 6-phosphate:D-glyceraldehyde-3-phosphate glycolaldehyde transferase, EC 2.2.1.1
   D-xylulose 5-phosphate(2-) + D-erythrose 4-phosphate(2-) <=> D-glyceraldehyde 3-phosphate + beta-D-fructofuranose 6-phosphate(2-)  (intracellular)
   Genes: Bsel_1836 or MetaCyc_GHLG_1899_MONOMER

8. D-glyceraldehyde-3-phosphate:NADP+ oxidoreductase (phosphorylating), EC 1.2.1.13, 1.2.1.59
   H(+) + 3-phosphonato-D-glyceroyl phosphate(4-) + NADPH <=> NADP(+) + D-glyceraldehyde 3-phosphate + phosphate  (intracellular)
   Genes: Bsel_1113 or Bsel_1362

9. D-Xylulose 5-phosphate D-glyceraldehyde-3-phosphate-lyase (adding phosphate; acetyl-phosphate-forming), EC 4.1.2.22, 4.1.2.9
   H2O + acetyl phosphate(2-) + D-glyceraldehyde 3-phosphate <=> D-xylulose 5-phosphate(2-) + phosphate  (intracellular)

10. (S)-malate:NADP+ oxidoreductase, EC 1.1.1.299, 1.1.1.82
   H(+) + oxaloacetate + NADPH <=> NADP(+) + (S)-malate  (intracellular)
   Genes: Bsel_1355

11. (S)-malate:NAD+ oxidoreductase, EC 1.1.1.299, 1.1.1.37, 1.1.1.38
   H(+) + NADH(2-) + oxaloacetate <=> NAD(+) + (S)-malate  (intracellular)
   Genes: Bsel_1355 or MetaCyc_GHLG_3379_MONOMER

12. (S)-malate:NAD+ oxidoreductase (decarboxylating), EC 1.1.1.38, 1.1.1.39, 1.1.1.40, 4.1.1.3
   NAD(+) + (S)-malate <=> NADH(2-) + CO(2) + pyruvate  (intracellular)
   Genes: Bsel_1345 or MetaCyc_GHLG_1407_MONOMER

13. phosphate:oxaloacetate carboxy-lyase (adding phosphate;phosphoenolpyruvate-forming), EC 4.1.1.31
   H(+) + oxaloacetate + phosphate <=> CO(2) + H2O + phosphoenolpyruvate  (intracellular)
   Genes: Bsel_1004

14. ATP:oxaloacetate carboxy-lyase (transphosphorylating;phosphoenolpyruvate-forming), EC 4.1.1.49
   CO(2) + ADP + phosphoenolpyruvate <=> ATP + oxaloacetate  (intracellular)
   Genes: Bsel_1004

15. L-Aspartate:2-oxoglutarate aminotransferase, EC 2.6.1.1
   oxaloacetate + L-glutamate <=> 2-oxoglutarate + L-aspartate(1-)  (intracellular)
   Genes: Bsel_2096 or MetaCyc_GHLG_2161_MONOMER

16. L-Alanine:2-oxoglutarate aminotransferase, EC 2.6.1.2
   pyruvate + L-glutamate <=> 2-oxoglutarate + L-alanine zwitterion  (intracellular)
   Genes: Bsel_1481 or Bsel_2096

17. (S)-Malate:NADP+ oxidoreductase(oxaloacetate-decarboxylating), EC 1.1.1.38, 1.1.1.39, 1.1.1.40, 4.1.1.3
   CO(2) + pyruvate + NADPH <=> NADP(+) + (S)-malate  (intracellular)
   Genes: MetaCyc_GHLG_1407_MONOMER

18. ATP:pyruvate,phosphate phosphotransferase, EC 2.7.9.1
   pyruvate + ATP + phosphate <=> H(+) + diphosphate(3-) + AMP + phosphoenolpyruvate  (intracellular)
   Genes: Bsel_0970 or MetaCyc_GHLG_1012_MONOMER

19. D-Fructose-1,6-bisphosphate 1-phosphohydrolase, EC 3.1.3.11
   H2O + D-fructofuranose 1,6-bisphosphate(4-) <=> beta-D-fructofuranose 6-phosphate(2-) + phosphate  (intracellular)
   Genes: Bsel_1168 or Bsel_2951 or Bsel_1349 or Bsel_2008 or MetaCyc_GHLG_3040_MONOMER or MetaCyc_GHLG_1211_MONOMER

20. Sedoheptulose 1,7-bisphosphate D-glyceraldehyde-3-phosphate-lyase, EC 4.1.2.-, 4.1.2.13
   D-erythrose 4-phosphate(2-) + glycerone phosphate <=> sedoheptulose 1,7-bisphosphate(4-)  (intracellular)
   Genes: Bsel_3181

21. ATP:3-phospho-D-glycerate 1-phosphotransferase, EC 2.7.2.3
   3-phosphonato-D-glyceroyl phosphate(4-) + ADP <=> 3-phospho-D-glycerate + ATP  (intracellular)
   Genes: Bsel_1114 or MetaCyc_GHLG_1156_MONOMER